Cardiolipin Biosynthesis CL(20:4(5Z,8Z,11Z,14Z)/18:0/16:1(9Z)/20:4(5Z,8Z,11Z,14Z)) (SMP0318863)

Organism: Mus musculus
Category: Metabolite Pathway / Metabolic

Summary:
Cardiolipin (CL) is an important component of the inner mitochondrial membrane where it constitutes about 20% of the total lipid composition. It is essential for the optimal function of numerous enzymes that are involved in mitochondrial energy metabolism (Wikipedia). Cardiolipin biosynthesis occurs mainly in the mitochondria, but there also exists an alternative synthesis route for CDP-diacylglycerol that takes place in the endoplasmic reticulum. This second route may supplement this pathway. All membrane-localized enzymes are coloured dark green in the image. First, dihydroxyacetone phosphate (or glycerone phosphate) from glycolysis is used by the cytosolic enzyme glycerol-3-phosphate dehydrogenase [NAD(+)] to synthesize sn-glycerol 3-phosphate. Second, the mitochondrial outer membrane enzyme glycerol-3-phosphate acyltransferase esterifies an acyl-group to the sn-1 position of sn-glycerol 3-phosphate to form 1-acyl-sn-glycerol 3-phosphate (lysophosphatidic acid or LPA). Third, the enzyme 1-acyl-sn-glycerol-3-phosphate acyltransferase converts LPA into phosphatidic acid (PA or 1,2-diacyl-sn-glycerol 3-phosphate) by esterifying an acyl-group to the sn-2 position of the glycerol backbone. PA is then transferred to the inner mitochondrial membrane to continue cardiolipin synthesis. Fourth, magnesium-dependent phosphatidate cytidylyltransferase catalyzes the conversion of PA into CDP-diacylglycerol. Fifth, CDP-diacylglycerol--glycerol-3-phosphate 3-phosphatidyltransferase synthesizes phosphatidylglycerophosphate (PGP). Sixth, phosphatidylglycerophosphatase and protein-tyrosine phosphatase dephosphorylates PGP to form phosphatidylglycerol (PG). Last, cardiolipin synthase catalyzes the synthesis of cardiolipin by transferring a phosphatidyl group from a second CDP-diacylglycerol to PG. It requires a divalent metal cation cofactor.

Reactions among these elements:
1. Dihydroxyacetone phosphate + NADH => Glycerol 3-phosphate + NAD; catalysed by Glycerol-3-phosphate dehydrogenase [NAD(+)], cytoplasmic (Gpd1)
2. Arachidonyl-CoA + Glycerol 3-phosphate => Coenzyme A + LysoPA(20:4(5Z,8Z,11Z,14Z)/0:0); catalysed by Glycerol-3-phosphate acyltransferase (Gpam)
3. LysoPA(20:4(5Z,8Z,11Z,14Z)/0:0) + Stearoyl-CoA => PA(20:4(5Z,8Z,11Z,14Z)/18:0) + Coenzyme A; catalysed by 1-Acyl-sn-glycerol-3-phosphate acyltransferase epsilon (Agpat5)
4. Cytidine triphosphate + PA(20:4(5Z,8Z,11Z,14Z)/18:0) => Pyrophosphate + CDP-DG(20:4(5Z,8Z,11Z,14Z)/18:0); catalysed by Phosphatidate cytidylyltransferase 2 (Cds2)
5. CDP-DG(20:4(5Z,8Z,11Z,14Z)/18:0) + Glycerol 3-phosphate => PGP(20:4(5Z,8Z,11Z,14Z)/18:0) + Cytidine monophosphate; catalysed by CDP-diacylglycerol--glycerol-3-phosphate 3-phosphatidyltransferase, mitochondrial (Pgs1)

Proteins:
Glycerol-3-phosphate dehydrogenase [NAD(+)], cytoplasmic (Gpd1, P13707); Glycerol-3-phosphate dehydrogenase [NAD(+)], cytoplasmic (Gpd1, Q5DTS5); 1-Acyl-sn-glycerol-3-phosphate acyltransferase epsilon (Agpat5, Q9D1E8); 1-acyl-sn-glycerol-3-phosphate acyltransferase epsilon (Agpat5, Q8CGN6); Phosphatidate cytidylyltransferase 2 (Cds2, Q99L43); Phosphatidate cytidylyltransferase 2 (Cds2, Q6NSU1); CDP-diacylglycerol--glycerol-3-phosphate 3-phosphatidyltransferase, mitochondrial (Pgs1, Q8BHF7); CDP-diacylglycerol--glycerol-3-phosphate 3-phosphatidyltransferase, mitochondrial (Pgs1, Q8R4R7); Phosphatidylglycerophosphatase and protein-tyrosine phosphatase 1 (Ptpmt1, Q66GT5); Phosphatidylglycerophosphatase and protein-tyrosine phosphatase 1 (Ptpmt1, Q9D622); Glycerol-3-phosphate acyltransferase; Cardiolipin synthase

Genes in the diagram:
Gpam, Crls1

Metabolites:
Arachidonyl-CoA; CDP-DG(16:1(9Z)/20:4(5Z,8Z,11Z,14Z)); CDP-DG(20:4(5Z,8Z,11Z,14Z)/18:0); Coenzyme A; Cytidine monophosphate; Cytidine triphosphate; Dihydroxyacetone phosphate; Glycerol 3-phosphate; Hydrogen Ion; LysoPA(20:4(5Z,8Z,11Z,14Z)/0:0); NAD; NADH; PA(20:4(5Z,8Z,11Z,14Z)/18:0); PG(16:0/16:0); PGP(20:4(5Z,8Z,11Z,14Z)/18:0); Phosphate; Pyrophosphate; Stearoyl-CoA; Water

References:
PMID 3027100, PMID 3755721, PMID 3015943, PMID 1721057, PMID 16682971, PMID 16141072